Vitamin B6 metabolism in Thermus scotoductus KI2
Subsystem of AGORA2 Thermus scotoductus KI2, a genome-scale metabolic model of Thermus scotoductus KI2, version 2.01. It holds 3 reactions and 4 genes.

- H2O + O-Phospho-4-hydroxy-L-threonine → 4-Hydroxy-L-threonine + phosphate in the cytosol. 4-Hydroxy-L-threonine synthase (EC 4.2.3.1), encoded by N686_RS06250.
- D-Erythrose 4-phosphate + H2O + NAD+ ⇌ 4-Phospho-D-erythronate + 2 H+ + NADH in the cytosol. Erythrose 4-phosphate dehydrogenase (EC 1.2.1.72), encoded by N686_RS03370.
- Glyceraldehyde 3-phosphate + L-glutamine + D-ribulose 5-phosphate(2-) → L-glutamate + 3 H2O + H+ + phosphate + Pyridoxal 5-phosphate in the cytosol. Pyridoxine biosynthesis glutamine amidotransferase (EC 2.4.2.-), encoded by N686_RS04320 or N686_RS04335.